Pathway: Biosynthesis of nucleotide sugars - Corynebacterium incognitum
KEGG pathway cik01250
Organism: Corynebacterium incognitum (Prokaryotes > Bacteria > Actinomycetota > Corynebacterium)
The steps and any description are KEGG's general ones. This genome's genes are matched to them by orthology.
Only part of this genome's gene assignments is listed here.
Class: Pathway map

[UDP-MurNAc biosynthesis, Fru-6P => UDP-MurNAc (module M00995, complete in this genome)]
1) D-Fructose 6-phosphate => D-Glucosamine 6-phosphate. L-Glutamine + D-Fructose 6-phosphate <=> L-Glutamate + D-Glucosamine 6-phosphate (R00768, EC 2.6.1.16). Catalysed by glutamine---fructose-6-phosphate transaminase (isomerizing): glmS (H0194_07710).
2) D-Glucosamine 6-phosphate => alpha-D-Glucosamine 1-phosphate. Reaction R02060.
3) alpha-D-Glucosamine 1-phosphate => N-Acetyl-alpha-D-glucosamine 1-phosphate. Acetyl-CoA + alpha-D-Glucosamine 1-phosphate <=> CoA + N-Acetyl-alpha-D-glucosamine 1-phosphate (R05332, EC 2.3.1.157). Catalysed by bifunctional UDP-N-acetylglucosamine pyrophosphorylase / glucosamine-1-phosphate N-acetyltransferase: glmU (H0194_09365).
4) N-Acetyl-alpha-D-glucosamine 1-phosphate => UDP-N-acetyl-alpha-D-glucosamine. UTP + N-Acetyl-alpha-D-glucosamine 1-phosphate <=> Diphosphate + UDP-N-acetyl-alpha-D-glucosamine (R00416, EC 2.7.7.23). Catalysed by bifunctional UDP-N-acetylglucosamine pyrophosphorylase / glucosamine-1-phosphate N-acetyltransferase: glmU.
5) UDP-N-acetyl-alpha-D-glucosamine => UDP-N-acetyl-3-(1-carboxyvinyl)-D-glucosamine. Phosphoenolpyruvate + UDP-N-acetyl-alpha-D-glucosamine <=> UDP-N-acetyl-3-(1-carboxyvinyl)-D-glucosamine + Orthophosphate (R00660, EC 2.5.1.7). Catalysed by UDP-N-acetylglucosamine 1-carboxyvinyltransferase: murA (H0194_03655).
6) UDP-N-acetyl-3-(1-carboxyvinyl)-D-glucosamine => UDP-N-acetylmuramate. Reaction R03191 or R03192.

[dTDP-L-Rha biosynthesis, Glc-1P => dTDP-L-Rha (module M00793, complete in this genome)]
1) D-Glucose 1-phosphate => dTDP-glucose. dTTP + D-Glucose 1-phosphate <=> Diphosphate + dTDP-glucose (R02328, EC 2.7.7.24). Catalysed by glucose-1-phosphate thymidylyltransferase: rfbA (H0194_06765).
2) dTDP-glucose => dTDP-4-oxo-6-deoxy-D-glucose. dTDP-glucose <=> dTDP-4-oxo-6-deoxy-D-glucose + H2O (R06513, EC 4.2.1.46). Catalysed by dTDP-glucose 4,6-dehydratase: rfbB (H0194_06780).
3) dTDP-4-oxo-6-deoxy-D-glucose => dTDP-4-dehydro-beta-L-rhamnose. Reaction R06514.
4) dTDP-4-dehydro-beta-L-rhamnose => dTDP-L-rhamnose. Reaction R02777.

[Further reactions]
D-Fructose 6-phosphate <=> D-Mannose 6-phosphate. D-Mannose 6-phosphate <=> D-Fructose 6-phosphate (R00772, EC 5.3.1.8). Catalysed by mannose-6-phosphate isomerase: manA (H0194_08285).
UDP-N-acetyl-alpha-D-glucosamine <=> UDP-N-acetyl-D-mannosamine (R00420, EC 5.1.3.14). Catalysed by UDP-N-acetylglucosamine 2-epimerase (non-hydrolysing): wecB (H0194_02725).
UDP-glucose <=> UDP-alpha-D-galactose (R00291, EC 5.1.3.2). Catalysed by UDP-glucose 4-epimerase: galE (H0194_01135).
D-Glucose 1-phosphate => ADP-glucose. ATP + D-Glucose 1-phosphate <=> Diphosphate + ADP-glucose (R00948, EC 2.7.7.27). Catalysed by glucose-1-phosphate adenylyltransferase: glgC (H0194_09810).
alpha-D-Glucose 6-phosphate <=> D-Fructose 6-phosphate (R13199, EC 5.3.1.9). Catalysed by glucose-6-phosphate isomerase: pgi (H0194_09005).
UDP-glucose => UDP-6-sulfoquinovose. UDP-glucose + Sulfite <=> UDP-6-sulfoquinovose + H2O (R05775, EC 3.13.1.1). Catalysed by UDP-sulfoquinovose synthase: H0194_09270.

[Modules complete in this genome]
dTDP-L-Rha biosynthesis, Glc-1P => dTDP-L-Rha (M00793)
UDP-GlcNAc biosynthesis, prokaryotes, Fru-6P => UDP-GlcNAc (M00909)
UDP-MurNAc biosynthesis, Fru-6P => UDP-MurNAc (M00995)
UDP-ManNAcA biosynthesis, UDP-GlcNAc => UDP-ManNAcA (M01014)
UDP-Galf biosynthesis, UDP-Glc => UDP-Galf (M01004)
GDP-Man biosynthesis, Fru-6P => GDP-Man (M01000)
